One subsystem of KBase model GCF_001314945.1, a genome-scale metabolic model of Apilactobacillus kunkeei: 10 reactions and 7 genes.
The model file names no subsystems; reactions are grouped by the subsystem or pathway that their identifiers have in BiGG, VMH, KEGG or MetaCyc, so a group may be only a fragment of its pathway.

1. ATP:4-(Cytidine 5'-diphospho)-2-C-methyl-D-erythritol 2-phosphotransferase, EC 2.7.1.148
   ATP + 4--cytidine5-diphospho-2-C-methyl-D-erythritol <-> ADP + H+ + 2-phospho-4--cytidine5-diphospho-2-C-methyl-D-erythritol  (cytosol)
   Genes: APS55_RS01350

2. (R)-Mevalonate:NADP+ oxidoreductase (CoA acylating), EC 1.1.1.34
   2 NADPH + 2 H+ + HMG-CoA -> 2 NADP + CoA + Mevalonic acid  (cytosol)

3. ATP:(R)-mevalonate 5-phosphotransferase, EC 2.7.1.36
   ATP + Mevalonic acid <-> ADP + H+ + 5-phosphomevalonate  (cytosol)
   Genes: APS55_RS06690

4. ATP:(R)-5-phosphomevalonate phosphotransferase, EC 2.7.4.2
   ATP + H+ + 5-phosphomevalonate <-> ADP + 5-diphosphomevalonate  (cytosol)
   Genes: APS55_RS06680

5. ATP:(R)-5-diphosphomevalonate carboxy-lyase (adding ATP; isopentenyl-diphosphate-forming), EC 4.1.1.33
   ATP + 5-diphosphomevalonate -> ADP + Phosphate + CO2 + Isopentenyldiphosphate  (cytosol)
   Genes: APS55_RS06685

6. Isopentenyl-diphosphate delta3-delta2-isomerase, EC 5.3.3.2
   Isopentenyldiphosphate <-> DMAPP  (cytosol)
   Genes: APS55_RS06675

7. Dimethylallyl-diphosphate:isopentenyl-diphosphate, EC 2.5.1.1
   Isopentenyldiphosphate + DMAPP -> PPi + H+ + Geranyldiphosphate  (cytosol)
   Genes: APS55_RS06475

8. Geranyl-diphosphate:isopentenyl-diphosphate geranyltrans-transferase, EC 2.5.1.10
   Isopentenyldiphosphate + Geranyldiphosphate -> PPi + H+ + Farnesyldiphosphate  (cytosol)
   Genes: APS55_RS06475

9. Undecaprenyl diphosphate synthase, EC 2.5.1.31
   8 Isopentenyldiphosphate + Farnesyldiphosphate <-> 8 PPi + 8 H+ + Bactoprenyl diphosphate  (cytosol)
   Genes: APS55_RS05870

10. (2E,6E)-farnesyl-diphosphate:isopentenyl-diphosphate farnesyltranstransferase (adding 3 isopentenyl units), EC 2.5.1.83
   3 Isopentenyldiphosphate + Farnesyldiphosphate -> 3 PPi + 3 H+ + all-trans-Hexaprenyl diphosphate  (cytosol)

Genes: APS55_RS06675, APS55_RS01350, APS55_RS06685, APS55_RS06690, APS55_RS06475, APS55_RS06680, APS55_RS05870

Subsystem: Terpenoid backbone biosynthesis